One subsystem of iECIAI39_1322 (pascalaldo/bigg_models_data), a genome-scale metabolic model of an organism or community that the file does not name: 12 reactions and 13 genes.
The model file names no subsystems; reactions are grouped by the subsystem or pathway that their identifiers have in BiGG, VMH, KEGG or MetaCyc, so a group may be only a fragment of its pathway.

- D-Glucose 6-phosphate + Nicotinamide adenine dinucleotide phosphate <-> 6-phospho-D-glucono-1,5-lactone + H+ + Nicotinamide adenine dinucleotide phosphate - reduced in the cytosol. glucose 6-phosphate dehydrogenase (EC 1.1.1.363, 1.1.1.49), encoded by ECIAI39_1198.
- 6-phospho-D-glucono-1,5-lactone + H2O -> 6-Phospho-D-gluconate + H+ in the cytosol. 6-phosphogluconolactonase (EC 3.1.1.31), encoded by ECIAI39_0735.
- 6-Phospho-D-gluconate -> 2-Dehydro-3-deoxy-D-gluconate 6-phosphate + H2O in the cytosol. 6-phosphogluconate dehydratase (EC 4.2.1.12), encoded by ECIAI39_1199.
- 2-Dehydro-3-deoxy-D-gluconate 6-phosphate -> Glyceraldehyde 3-phosphate + Pyruvate in the cytosol. 2-dehydro-3-deoxy-phosphogluconate aldolase (EC 4.1.2.14, 4.1.2.55), encoded by ECIAI39_1200.
- Glyceraldehyde 3-phosphate + Sedoheptulose 7-phosphate <-> D-Erythrose 4-phosphate + D-Fructose 6-phosphate in the cytosol. transaldolase (EC 2.2.1.2), encoded by ECIAI39_2601 or ECIAI39_0008.
- Sedoheptulose 1,7-bisphosphate <-> Dihydroxyacetone phosphate + D-Erythrose 4-phosphate in the cytosol. Sedoheptulose 1,7-bisphosphate D-glyceraldehyde-3-phosphate-lyase (EC 4.1.2, 4.1.2.13), encoded by ECIAI39_3339.
- D-Erythrose 4-phosphate + D-Xylulose 5-phosphate <-> D-Fructose 6-phosphate + Glyceraldehyde 3-phosphate in the cytosol. transketolase (EC 2.2.1.1), encoded by ECIAI39_2602.
- alpha-D-Ribose 5-phosphate + D-Xylulose 5-phosphate <-> Glyceraldehyde 3-phosphate + Sedoheptulose 7-phosphate in the cytosol. transketolase (EC 2.2.1.1), encoded by ECIAI39_2602.
- ATP + Sedoheptulose 7-phosphate -> ADP + H+ + Sedoheptulose 1,7-bisphosphate in the cytosol. phosphofructokinase (s7p) (EC 2.7.1, 2.7.1.11), encoded by ECIAI39_3080.
- 6-Phospho-D-gluconate + Nicotinamide adenine dinucleotide phosphate -> CO2 + Nicotinamide adenine dinucleotide phosphate - reduced + D-Ribulose 5-phosphate in the cytosol. phosphogluconate dehydrogenase (EC 1.1.1.351, 1.1.1.44), encoded by ECIAI39_0989.
- D-Ribulose 5-phosphate <-> D-Xylulose 5-phosphate in the cytosol. ribulose 5-phosphate 3-epimerase (EC 5.1.3.1), encoded by ECIAI39_3864.
- alpha-D-Ribose 5-phosphate <-> D-Ribulose 5-phosphate in the cytosol. ribose-5-phosphate isomerase (EC 5.3.1.6), encoded by ECIAI39_3329 or ECIAI39_4514.

Subsystem: Pentose phosphate pathway